One subsystem of AGORA2 Escherichia coli 2733950, a genome-scale metabolic model of Escherichia coli 2733950, version 2.01: 4 reactions and 3 genes.

- Dimethylallyl diphosphate + Isopentenyl diphosphate -> Geranyl diphosphate + Diphosphate in the cytosol. Dimethylallyltranstransferase (EC 2.5.1.1), encoded by EC2733950_RS03955 and EC2733950_RS19345 and unknown genes.
- Geranyl diphosphate + Isopentenyl diphosphate -> Farnesyl diphosphate + Diphosphate in the cytosol. Geranyltranstransferase (EC 2.5.1.10), encoded by (EC2733950_RS03955 and EC2733950_RS19345 and unknown genes or EC2733950_RS03955.
- Farnesyl diphosphate + Isopentenyl diphosphate -> 2-trans,6-trans,10-trans-geranylgeranyl diphosphate(3-) + Diphosphate in the cytosol. Farnesyltranstransferase (EC 2.5.1.29), encoded by EC2733950_RS19345.
- Farnesyl diphosphate + Isopentenyl diphosphate -> Diphosphate + trans,trans,cis-Geranylgeranyl diphosphate in the cytosol. Farnesyltranstransferase (Trans, Trans, Cis-Geranylgeranyl Diphosphate-Generating) (EC 2.5.1.-), encoded by EC2733950_RS02810.

Subsystem: Cholesterol metabolism